Glutathione metabolism in Streptobacillus moniliformis (strain ATCC 14647 / DSM 12112 / NCTC 10651 / 9901)
Subsystem of Path2Models BMID000000140331, a genome-scale metabolic model of Streptobacillus moniliformis (strain ATCC 14647 / DSM 12112 / NCTC 10651 / 9901). It holds 3 reactions and 2 genes.
The model assigns no subsystems; reactions are grouped by the KEGG pathway of their KEGG reaction, so a group may be only a fragment of its pathway. Arrows are two-way because the pipeline did not curate directions.

1. L-cysteinylglycine dipeptidase, EC 3.4.11.1, 3.4.11.2, 3.4.11.23, 3.4.13.-, 3.4.13.18, 3.4.13.3
   H2O + L-cysteinylglycine <=> glycine + L-cysteine zwitterion  (intracellular)
   Genes: SMON_RS07605 [Smon_1500] or SMON_RS02640 [Smon_0516]
   KEGG R00899

2. R04951, EC 3.4.11.1, 3.4.11.2, 3.4.11.23, 3.4.13.-
   H2O + R-S-Cysteinylglycine <=> S-alkyl-L-cysteine + glycine  (intracellular)
   Genes: SMON_RS07605 [Smon_1500] or SMON_RS02640 [Smon_0516]
   KEGG R04951

3. D-glucose-6-phosphate:NADP+ 1-oxidoreductase, EC 1.1.1.49
   H(+) + 6-O-phosphono-D-glucono-1,5-lactone + NADPH <=> NADP(+) + beta-D-glucose 6-phosphate(2-)  (intracellular)
   KEGG R00835, R02736

Genes: SMON_RS07605, SMON_RS02640